A KEGG organism pathway
Organism: Acetobacter pomorum (Prokaryotes > Bacteria > Alphaproteobacteria > Acetobacter)
Genes are placed on KEGG's reference pathway by orthology. The organism may not use every step.
Only part of this genome's gene assignments is listed here. (part 1 of 2)

Reaction sequence 1
Step 1: Pyruvate <=> (S)-2-Acetolactate. (S)-2-Acetolactate + CO2 <=> 2 Pyruvate (R00226, EC 2.2.1.6). Catalysed by acetolactate synthase I/II/III large subunit: CPF11_05370, ilvB (CPF11_10585); acetolactate synthase I/III small subunit: CPF11_10590.
Step 2: (S)-2-Acetolactate <=> 3-Hydroxy-3-methyl-2-oxobutanoic acid (R05071, EC 1.1.1.86). Catalysed by ketol-acid reductoisomerase: CPF11_10595.
Step 3: 3-Hydroxy-3-methyl-2-oxobutanoic acid <=> (R)-2,3-Dihydroxy-3-methylbutanoate. (R)-2,3-Dihydroxy-3-methylbutanoate + NADP+ <=> 3-Hydroxy-3-methyl-2-oxobutanoic acid + NADPH + H+ (R04440, EC 1.1.1.86). Catalysed by ketol-acid reductoisomerase: CPF11_10595.
  Alternative to steps 2-3: (S)-2-Acetolactate => (R)-2,3-Dihydroxy-3-methylbutanoate. (R)-2,3-Dihydroxy-3-methylbutanoate + NADP+ <=> (S)-2-Acetolactate + NADPH + H+ (R04439, EC 1.1.1.86). Catalysed by ketol-acid reductoisomerase: CPF11_10595.
Step 4: (R)-2,3-Dihydroxy-3-methylbutanoate <=> 3-Methyl-2-oxobutanoic acid. (R)-2,3-Dihydroxy-3-methylbutanoate <=> 3-Methyl-2-oxobutanoic acid + H2O (R04441, EC 4.2.1.9). Catalysed by dihydroxy-acid dehydratase: CPF11_08340.
Step 5: 3-Methyl-2-oxobutanoic acid <=> L-Valine. L-Valine + 2-Oxoglutarate <=> 3-Methyl-2-oxobutanoic acid + L-Glutamate (R01214, EC 2.6.1.42). Catalysed by branched-chain amino acid aminotransferase: CPF11_09880.
Step 6: New starting compound: 2-Oxobutanoate <=> (S)-2-Aceto-2-hydroxybutanoate. Pyruvate + 2-Oxobutanoate <=> (S)-2-Aceto-2-hydroxybutanoate + CO2 (R08648, EC 2.2.1.6). Catalysed by acetolactate synthase I/II/III large subunit: CPF11_05370, ilvB; acetolactate synthase I/III small subunit: CPF11_10590.
Step 7: (S)-2-Aceto-2-hydroxybutanoate <=> (R)-3-Hydroxy-3-methyl-2-oxopentanoate (R05069, EC 1.1.1.86). Catalysed by ketol-acid reductoisomerase: CPF11_10595.
Step 8: (R)-3-Hydroxy-3-methyl-2-oxopentanoate <=> (R)-2,3-Dihydroxy-3-methylpentanoate. (R)-2,3-Dihydroxy-3-methylpentanoate + NADP+ <=> (R)-3-Hydroxy-3-methyl-2-oxopentanoate + NADPH + H+ (R05068, EC 1.1.1.86). Catalysed by ketol-acid reductoisomerase: CPF11_10595.
Step 9: (R)-2,3-Dihydroxy-3-methylpentanoate <=> (S)-3-Methyl-2-oxopentanoic acid. (R)-2,3-Dihydroxy-3-methylpentanoate <=> (S)-3-Methyl-2-oxopentanoic acid + H2O (R05070, EC 4.2.1.9). Catalysed by dihydroxy-acid dehydratase: CPF11_08340.
Step 10: (S)-3-Methyl-2-oxopentanoic acid <=> L-Isoleucine. L-Isoleucine + 2-Oxoglutarate <=> (S)-3-Methyl-2-oxopentanoic acid + L-Glutamate (R02199, EC 2.6.1.42). Catalysed by branched-chain amino acid aminotransferase: CPF11_09880.

Reaction sequence 2
Step 1: 5-Phospho-alpha-D-ribose 1-diphosphate <=> 1-(5-Phospho-D-ribosyl)-ATP. 1-(5-Phospho-D-ribosyl)-ATP + Diphosphate <=> ATP + 5-Phospho-alpha-D-ribose 1-diphosphate (R01071, EC 2.4.2.17). Catalysed by ATP phosphoribosyltransferase: CPF11_10275.
Step 2: 1-(5-Phospho-D-ribosyl)-ATP <=> Phosphoribosyl-AMP. 1-(5-Phospho-D-ribosyl)-ATP + H2O <=> Phosphoribosyl-AMP + Diphosphate (R04035, EC 3.6.1.31). Catalysed by phosphoribosyl-ATP pyrophosphohydrolase: CPF11_07525.
Step 3: Phosphoribosyl-AMP <=> 5-(5-Phospho-D-ribosylaminoformimino)-1-(5-phosphoribosyl)-imidazole-4-carboxamide. Phosphoribosyl-AMP + H2O <=> 5-(5-Phospho-D-ribosylaminoformimino)-1-(5-phosphoribosyl)-imidazole-4-carboxamide (R04037, EC 3.5.4.19). Catalysed by phosphoribosyl-AMP cyclohydrolase: CPF11_00075, CPF11_11610.
Step 4: 5-(5-Phospho-D-ribosylaminoformimino)-1-(5-phosphoribosyl)-imidazole-4-carboxamide <=> N-(5'-Phospho-D-1'-ribulosylformimino)-5-amino-1-(5''-phospho-D-ribosyl)-4-imidazolecarboxamide (R04640, EC 5.3.1.16). Catalysed by phosphoribosylformimino-5-aminoimidazole carboxamide ribotide isomerase: hisA (CPF11_07535).
Step 5: N-(5'-Phospho-D-1'-ribulosylformimino)-5-amino-1-(5''-phospho-D-ribosyl)-4-imidazolecarboxamide <=> D-erythro-1-(Imidazol-4-yl)glycerol 3-phosphate. N-(5'-Phospho-D-1'-ribulosylformimino)-5-amino-1-(5''-phospho-D-ribosyl)-4-imidazolecarboxamide + L-Glutamine <=> D-erythro-1-(Imidazol-4-yl)glycerol 3-phosphate + 1-(5'-Phosphoribosyl)-5-amino-4-imidazolecarboxamide + L-Glutamate (R04558, EC 4.3.2.10). Catalysed by imidazole glycerol-phosphate synthase subunit HisF: CPF11_07530; imidazole glycerol-phosphate synthase subunit HisH: CPF11_07540.
Step 6: D-erythro-1-(Imidazol-4-yl)glycerol 3-phosphate <=> 3-(Imidazol-4-yl)-2-oxopropyl phosphate. D-erythro-1-(Imidazol-4-yl)glycerol 3-phosphate <=> 3-(Imidazol-4-yl)-2-oxopropyl phosphate + H2O (R03457, EC 4.2.1.19). Catalysed by imidazoleglycerol-phosphate dehydratase: CPF11_07545.
Step 7: 3-(Imidazol-4-yl)-2-oxopropyl phosphate <=> L-Histidinol phosphate. L-Histidinol phosphate + 2-Oxoglutarate <=> 3-(Imidazol-4-yl)-2-oxopropyl phosphate + L-Glutamate (R03243, EC 2.6.1.9). Catalysed by histidinol-phosphate aminotransferase: CPF11_09110.
Step 8: L-Histidinol phosphate <=> L-Histidinol. L-Histidinol phosphate + H2O <=> L-Histidinol + Orthophosphate (R03013, EC 3.1.3.15). Catalysed by histidinol-phosphatase: CPF11_01485.
Step 9: L-Histidinol <=> L-Histidinal. L-Histidinol + NAD+ <=> L-Histidinal + NADH + H+ (R03012, EC 1.1.1.23). Catalysed by histidinol dehydrogenase: hisD (CPF11_10270).
Step 10: L-Histidinal <=> L-Histidine. L-Histidinal + H2O + NAD+ <=> L-Histidine + NADH + H+ (R01163, EC 1.1.1.23). Catalysed by histidinol dehydrogenase: hisD.

Reaction sequence 3
Step 1: Phosphoenolpyruvate + D-Erythrose 4-phosphate <=> 2-Dehydro-3-deoxy-D-arabino-heptonate 7-phosphate. Phosphoenolpyruvate + D-Erythrose 4-phosphate + H2O <=> 2-Dehydro-3-deoxy-D-arabino-heptonate 7-phosphate + Orthophosphate (R01826, EC 2.5.1.54). Catalysed by 3-deoxy-7-phosphoheptulonate synthase: CPF11_10645.
Step 2: 2-Dehydro-3-deoxy-D-arabino-heptonate 7-phosphate <=> 3-Dehydroquinate. 2-Dehydro-3-deoxy-D-arabino-heptonate 7-phosphate <=> 3-Dehydroquinate + Orthophosphate (R03083, EC 4.2.3.4). Catalysed by shikimate kinase / 3-dehydroquinate synthase: CPF11_03550.
Step 3: 3-Dehydroquinate <=> 3-Dehydroshikimate. 3-Dehydroquinate <=> 3-Dehydroshikimate + H2O (R03084, EC 4.2.1.10). Catalysed by 3-dehydroquinate dehydratase II: aroQ (CPF11_08155).
Step 4: 3-Dehydroshikimate <=> Shikimate. Shikimate + NADP+ <=> 3-Dehydroshikimate + NADPH + H+ (R02413, EC 1.1.1.25). Catalysed by shikimate dehydrogenase: CPF11_03090.
Step 5: Shikimate <=> Shikimate 3-phosphate. ATP + Shikimate <=> ADP + Shikimate 3-phosphate (R02412, EC 2.7.1.71). Catalysed by shikimate kinase / 3-dehydroquinate synthase: CPF11_03550.
Step 6: Shikimate 3-phosphate <=> 5-O-(1-Carboxyvinyl)-3-phosphoshikimate. Phosphoenolpyruvate + Shikimate 3-phosphate <=> Orthophosphate + 5-O-(1-Carboxyvinyl)-3-phosphoshikimate (R03460, EC 2.5.1.19). Catalysed by 3-phosphoshikimate 1-carboxyvinyltransferase: aroA (CPF11_07055).
Step 7: 5-O-(1-Carboxyvinyl)-3-phosphoshikimate <=> Chorismate. 5-O-(1-Carboxyvinyl)-3-phosphoshikimate <=> Chorismate + Orthophosphate (R01714, EC 4.2.3.5). Catalysed by chorismate synthase: CPF11_01660.

Reaction sequence 4
Step 1: Chorismate <=> Anthranilate. Chorismate + Ammonia <=> Anthranilate + Pyruvate + H2O (R00985, EC 4.1.3.27). Catalysed by anthranilate synthase component I: trpE (CPF11_01320); anthranilate synthase component II: CPF11_01325. Alternatively: Chorismate + L-Glutamine <=> Anthranilate + Pyruvate + L-Glutamate (R00986, EC 4.1.3.27). Catalysed by anthranilate synthase component I: trpE; anthranilate synthase component II: CPF11_01325.
Step 2: Anthranilate <=> N-(5-Phospho-D-ribosyl)anthranilate. N-(5-Phospho-D-ribosyl)anthranilate + Diphosphate <=> Anthranilate + 5-Phospho-alpha-D-ribose 1-diphosphate (R01073, EC 2.4.2.18). Catalysed by anthranilate phosphoribosyltransferase: trpD (CPF11_01330).
Step 3: N-(5-Phospho-D-ribosyl)anthranilate <=> 1-(2-Carboxyphenylamino)-1-deoxy-D-ribulose 5-phosphate (R03509, EC 5.3.1.24). Catalysed by phosphoribosylanthranilate isomerase: CPF11_09800.
Step 4: 1-(2-Carboxyphenylamino)-1-deoxy-D-ribulose 5-phosphate <=> Indoleglycerol phosphate. 1-(2-Carboxyphenylamino)-1-deoxy-D-ribulose 5-phosphate <=> Indoleglycerol phosphate + CO2 + H2O (R03508, EC 4.1.1.48). Catalysed by indole-3-glycerol phosphate synthase: CPF11_01335.
Step 5: Indoleglycerol phosphate <=> L-Tryptophan. L-Serine + Indoleglycerol phosphate <=> L-Tryptophan + D-Glyceraldehyde 3-phosphate + H2O (R02722, EC 4.2.1.20). Catalysed by tryptophan synthase alpha chain: CPF11_05765; tryptophan synthase beta chain: trpB (CPF11_05770).

Reaction sequence 5
Step 1: L-Aspartate <=> 4-Phospho-L-aspartate. ATP + L-Aspartate <=> ADP + 4-Phospho-L-aspartate (R00480, EC 2.7.2.4). Catalysed by aspartate kinase: CPF11_01795.
Step 2: 4-Phospho-L-aspartate <=> L-Aspartate 4-semialdehyde. L-Aspartate 4-semialdehyde + Orthophosphate + NADP+ <=> 4-Phospho-L-aspartate + NADPH + H+ (R02291, EC 1.2.1.11). Catalysed by aspartate-semialdehyde dehydrogenase: CPF11_07200.
Step 3: L-Aspartate 4-semialdehyde <=> L-Homoserine. L-Homoserine + NAD+ <=> L-Aspartate 4-semialdehyde + NADH + H+ (R01773, EC 1.1.1.3). Catalysed by homoserine dehydrogenase: CPF11_09920. Alternatively: L-Homoserine + NADP+ <=> L-Aspartate 4-semialdehyde + NADPH + H+ (R01775, EC 1.1.1.3). Catalysed by homoserine dehydrogenase: CPF11_09920.
Step 4: L-Homoserine <=> O-Phospho-L-homoserine. ATP + L-Homoserine <=> ADP + O-Phospho-L-homoserine (R01771, EC 2.7.1.39). Catalysed by phosphoserine / homoserine phosphotransferase: CPF11_13060; homoserine kinase type II: CPF11_10335.
Step 5: O-Phospho-L-homoserine <=> L-Threonine. O-Phospho-L-homoserine + H2O <=> L-Threonine + Orthophosphate (R01466, EC 4.2.3.1). Catalysed by threonine synthase: CPF11_11910.

Reaction sequence 6
Step 1: 3-Methyl-2-oxobutanoic acid + Acetyl-CoA <=> alpha-Isopropylmalate. alpha-Isopropylmalate + CoA <=> Acetyl-CoA + 3-Methyl-2-oxobutanoic acid + H2O (R01213, EC 2.3.3.13). Catalysed by 2-isopropylmalate synthase: CPF11_06955.
Step 2: alpha-Isopropylmalate <=> (2R,3S)-3-Isopropylmalate. alpha-Isopropylmalate <=> 2-Isopropylmaleate + H2O (R03968, EC 4.2.1.33). Catalysed by 3-isopropylmalate/(R)-2-methylmalate dehydratase large subunit: leuC (CPF11_11730); 3-isopropylmalate/(R)-2-methylmalate dehydratase small subunit: leuD (CPF11_11735). Then: (2R,3S)-3-Isopropylmalate <=> 2-Isopropylmaleate + H2O (R04001, EC 4.2.1.33). Catalysed by 3-isopropylmalate/(R)-2-methylmalate dehydratase large subunit: leuC; 3-isopropylmalate/(R)-2-methylmalate dehydratase small subunit: leuD.
Step 3: (2R,3S)-3-Isopropylmalate => 4-Methyl-2-oxopentanoate. (2R,3S)-3-Isopropylmalate + NAD+ <=> (2S)-2-Isopropyl-3-oxosuccinate + NADH + H+ (R04426, EC 1.1.1.85). Catalysed by 3-isopropylmalate dehydrogenase: leuB (CPF11_11740). Then: 4-Methyl-2-oxopentanoate + CO2 <=> (2S)-2-Isopropyl-3-oxosuccinate (R01652). Non-enzymatic.

Reaction sequence 7
Step 1: D-Glucose 1-phosphate <=> dTDP-glucose. dTTP + D-Glucose 1-phosphate <=> Diphosphate + dTDP-glucose (R02328, EC 2.7.7.24). Catalysed by glucose-1-phosphate thymidylyltransferase: rfbA (CPF11_07840).
Step 2: dTDP-glucose <=> dTDP-4-oxo-6-deoxy-D-glucose. dTDP-glucose <=> dTDP-4-oxo-6-deoxy-D-glucose + H2O (R06513, EC 4.2.1.46). Catalysed by dTDP-glucose 4,6-dehydratase: rfbB (CPF11_07845).
Step 3: dTDP-4-oxo-6-deoxy-D-glucose <=> dTDP-4-dehydro-beta-L-rhamnose (R06514, EC 5.1.3.13). Catalysed by dTDP-4-dehydrorhamnose 3,5-epimerase: rfbC (CPF11_07835).
Step 4: dTDP-4-dehydro-beta-L-rhamnose <=> dTDP-L-rhamnose. dTDP-L-rhamnose + NADP+ <=> dTDP-4-dehydro-beta-L-rhamnose + NADPH + H+ (R02777, EC 1.1.1.133). Catalysed by dTDP-4-dehydrorhamnose reductase: rfbD (CPF11_07830).

Reaction sequence 8
Step 1: L-Serine <=> O-Acetyl-L-serine. L-Serine + Acetyl-CoA <=> O-Acetyl-L-serine + CoA (R00586, EC 2.3.1.30). Catalysed by serine O-acetyltransferase: cysE (CPF11_11385).
Step 2: O-Acetyl-L-serine + Hydrogen sulfide <=> L-Cysteine. O-Acetyl-L-serine + Hydrogen sulfide <=> L-Cysteine + Acetate (R00897, EC 2.5.1.47). Catalysed by cysteine synthase: cysK (CPF11_03725), CPF11_09275.

Reaction sequence 9 (genes listed for only part of it)
Step 1: GTP <=> 2,5-Diamino-6-(5-phospho-D-ribosylamino)pyrimidin-4(3H)-one. GTP + 4 H2O <=> Formate + 2,5-Diamino-6-(5-phospho-D-ribosylamino)pyrimidin-4(3H)-one + 2 Orthophosphate (R00425, EC 3.5.4.25). Catalysed by 3,4-dihydroxy 2-butanone 4-phosphate synthase / GTP cyclohydrolase II: CPF11_11130.
Step 2: 2,5-Diamino-6-(5-phospho-D-ribosylamino)pyrimidin-4(3H)-one <=> 5-Amino-6-(5'-phosphoribosylamino)uracil. 2,5-Diamino-6-(5-phospho-D-ribosylamino)pyrimidin-4(3H)-one + H2O <=> 5-Amino-6-(5'-phosphoribosylamino)uracil + Ammonia (R03459, EC 3.5.4.26). Catalysed by diaminohydroxyphosphoribosylaminopyrimidine deaminase / 5-amino-6-(5-phosphoribosylamino)uracil reductase: ribD (CPF11_11120).
Step 3: 5-Amino-6-(5'-phosphoribosylamino)uracil <=> 5-Amino-6-(5'-phospho-D-ribitylamino)uracil. 5-Amino-6-(5'-phospho-D-ribitylamino)uracil + NADP+ <=> 5-Amino-6-(5'-phosphoribosylamino)uracil + NADPH + H+ (R03458, EC 1.1.1.193). Catalysed by diaminohydroxyphosphoribosylaminopyrimidine deaminase / 5-amino-6-(5-phosphoribosylamino)uracil reductase: ribD.
Step 4: 5-Amino-6-(5'-phospho-D-ribitylamino)uracil <=> 5-Amino-6-(1-D-ribitylamino)uracil. Reaction R07280.
Step 5: New starting compound: D-Ribulose 5-phosphate <=> L-3,4-Dihydroxybutan-2-one 4-phosphate. D-Ribulose 5-phosphate <=> L-3,4-Dihydroxybutan-2-one 4-phosphate + Formate (R07281, EC 4.1.99.12). Catalysed by 3,4-dihydroxy 2-butanone 4-phosphate synthase / GTP cyclohydrolase II: CPF11_11130.
Step 6: 5-Amino-6-(1-D-ribitylamino)uracil + L-3,4-Dihydroxybutan-2-one 4-phosphate <=> 6,7-Dimethyl-8-(D-ribityl)lumazine. 5-Amino-6-(1-D-ribitylamino)uracil + L-3,4-Dihydroxybutan-2-one 4-phosphate <=> 6,7-Dimethyl-8-(D-ribityl)lumazine + 2 H2O + Orthophosphate (R04457, EC 2.5.1.78). Catalysed by 6,7-dimethyl-8-ribityllumazine synthase: CPF11_11135.
Step 7: 6,7-Dimethyl-8-(D-ribityl)lumazine <=> Riboflavin. 2 6,7-Dimethyl-8-(D-ribityl)lumazine <=> Riboflavin + 5-Amino-6-(1-D-ribitylamino)uracil (R00066, EC 2.5.1.9). Catalysed by riboflavin synthase: CPF11_11125.
Step 8: Riboflavin <=> FMN. ATP + Riboflavin <=> ADP + FMN (R00549, EC 2.7.1.26). Catalysed by riboflavin kinase / FMN adenylyltransferase: CPF11_03780.
Step 9: FMN <=> FAD. ATP + FMN <=> Diphosphate + FAD (R00161, EC 2.7.7.2). Catalysed by riboflavin kinase / FMN adenylyltransferase: CPF11_03780.

Reaction sequence 10 (genes listed for only part of it)
Step 1: L-Glutamate <=> L-Glutamyl-tRNA(Glu). tRNA(Glu) + L-Glutamate + ATP <=> L-Glutamyl-tRNA(Glu) + Diphosphate + AMP (R05578, EC 6.1.1.17). Catalysed by glutamyl-tRNA synthetase: CPF11_03675, CPF11_10630.
Step 2: L-Glutamyl-tRNA(Glu) <=> (S)-4-Amino-5-oxopentanoate. Reaction R04109.
Step 3: (S)-4-Amino-5-oxopentanoate <=> 5-Aminolevulinate. Reaction R02272.
Step 4: 5-Aminolevulinate <=> Porphobilinogen. 2 5-Aminolevulinate <=> Porphobilinogen + 2 H2O (R00036, EC 4.2.1.24). Catalysed by porphobilinogen synthase: CPF11_10530.
Step 5: Porphobilinogen <=> Hydroxymethylbilane. 4 Porphobilinogen + H2O <=> Hydroxymethylbilane + 4 Ammonia (R00084, EC 2.5.1.61). Catalysed by hydroxymethylbilane synthase: CPF11_03500.
Step 6: Hydroxymethylbilane <=> Uroporphyrinogen III. Hydroxymethylbilane <=> Uroporphyrinogen III + H2O (R03165, EC 4.2.1.75). Catalysed by uroporphyrinogen-III synthase: CPF11_03495.
Step 7: Uroporphyrinogen III <=> Coproporphyrinogen III. Uroporphyrinogen III <=> Coproporphyrinogen III + 4 CO2 (R03197, EC 4.1.1.37). Catalysed by uroporphyrinogen decarboxylase: CPF11_07345.
Step 8: Coproporphyrinogen III <=> Protoporphyrinogen IX. Coproporphyrinogen III + Oxygen <=> Protoporphyrinogen IX + 2 CO2 + 2 H2O (R03220, EC 1.3.3.3). Catalysed by coproporphyrinogen III oxidase: CPF11_03455. Alternatively: Coproporphyrinogen III + 2 S-Adenosyl-L-methionine <=> Protoporphyrinogen IX + 2 CO2 + 2 L-Methionine + 2 5'-Deoxyadenosine (R06895, EC 1.3.98.3). Catalysed by oxygen-independent coproporphyrinogen III oxidase: hemN (CPF11_07935).
Step 9: Protoporphyrinogen IX => Protoporphyrin. Protoporphyrinogen IX + 3 Acceptor <=> Protoporphyrin + 3 Reduced acceptor (R12605, EC 1.3.99.-). Catalysed by protoporphyrinogen IX oxidase: CPF11_07355.
Step 10: Protoporphyrin <=> Heme. Protoporphyrin + Fe2+ <=> Heme + 2 H+ (R00310, EC 4.98.1.1). Catalysed by protoporphyrin/coproporphyrin ferrochelatase: CPF11_08040.

Reaction sequence 11 (genes listed for only part of it)
Step 1: D-Glyceraldehyde 3-phosphate + Pyruvate <=> 1-Deoxy-D-xylulose 5-phosphate. Pyruvate + D-Glyceraldehyde 3-phosphate <=> 1-Deoxy-D-xylulose 5-phosphate + CO2 (R05636, EC 2.2.1.7). Catalysed by 1-deoxy-D-xylulose-5-phosphate synthase: CPF11_05295, CPF11_12695.
Step 2: 1-Deoxy-D-xylulose 5-phosphate <=> 2-C-Methyl-D-erythritol 4-phosphate. 2-C-Methyl-D-erythritol 4-phosphate + NADP+ <=> 1-Deoxy-D-xylulose 5-phosphate + NADPH + H+ (R05688, EC 1.1.1.267). Catalysed by 1-deoxy-D-xylulose-5-phosphate reductoisomerase: CPF11_04185.
Step 3: 2-C-Methyl-D-erythritol 4-phosphate <=> 4-(Cytidine 5'-diphospho)-2-C-methyl-D-erythritol. 2-C-Methyl-D-erythritol 4-phosphate + CTP <=> 4-(Cytidine 5'-diphospho)-2-C-methyl-D-erythritol + Diphosphate (R05633, EC 2.7.7.60). Catalysed by 2-C-methyl-D-erythritol 4-phosphate cytidylyltransferase / 2-C-methyl-D-erythritol 2,4-cyclodiphosphate synthase: CPF11_11525.
Step 4: 4-(Cytidine 5'-diphospho)-2-C-methyl-D-erythritol <=> 2-Phospho-4-(cytidine 5'-diphospho)-2-C-methyl-D-erythritol. 4-(Cytidine 5'-diphospho)-2-C-methyl-D-erythritol + ATP <=> 2-Phospho-4-(cytidine 5'-diphospho)-2-C-methyl-D-erythritol + ADP (R05634, EC 2.7.1.148). Catalysed by 4-diphosphocytidyl-2-C-methyl-D-erythritol kinase: CPF11_05255.
Step 5: 2-Phospho-4-(cytidine 5'-diphospho)-2-C-methyl-D-erythritol <=> 2-C-Methyl-D-erythritol 2,4-cyclodiphosphate. 2-Phospho-4-(cytidine 5'-diphospho)-2-C-methyl-D-erythritol <=> 2-C-Methyl-D-erythritol 2,4-cyclodiphosphate + CMP (R05637, EC 4.6.1.12). Catalysed by 2-C-methyl-D-erythritol 4-phosphate cytidylyltransferase / 2-C-methyl-D-erythritol 2,4-cyclodiphosphate synthase: CPF11_11525.
Step 6: 2-C-Methyl-D-erythritol 2,4-cyclodiphosphate <=> 1-Hydroxy-2-methyl-2-butenyl 4-diphosphate. 2-C-Methyl-D-erythritol 2,4-cyclodiphosphate + 2 Reduced ferredoxin <=> 1-Hydroxy-2-methyl-2-butenyl 4-diphosphate + H2O + 2 Oxidized ferredoxin (R08689, EC 1.17.7.1). Catalysed by (E)-4-hydroxy-3-methylbut-2-enyl-diphosphate synthase: CPF11_01780. Alternatively: 1-Hydroxy-2-methyl-2-butenyl 4-diphosphate + H2O + Oxidized flavodoxin <=> 2-C-Methyl-D-erythritol 2,4-cyclodiphosphate + Reduced flavodoxin (R10859, EC 1.17.7.3). Catalysed by (E)-4-hydroxy-3-methylbut-2-enyl-diphosphate synthase: CPF11_01780.
Step 7: 1-Hydroxy-2-methyl-2-butenyl 4-diphosphate <=> Isopentenyl diphosphate. 1-Hydroxy-2-methyl-2-butenyl 4-diphosphate + 2 Reduced ferredoxin + 2 H+ <=> Isopentenyl diphosphate + 2 Oxidized ferredoxin + H2O (R05884, EC 1.17.7.4). Catalysed by 4-hydroxy-3-methylbut-2-en-1-yl diphosphate reductase: ispH (CPF11_10330).
Step 8: Isopentenyl diphosphate <=> Dimethylallyl diphosphate. Reaction R01123.

Reaction sequence 12 (genes listed for only part of it)
Step 1: L-Aspartate <=> 4-Phospho-L-aspartate. Reaction R00480 (CPF11_01795), as in step 1 of reaction sequence 5.
Step 2: 4-Phospho-L-aspartate <=> L-Aspartate 4-semialdehyde. Reaction R02291 (CPF11_07200), as in step 2 of reaction sequence 5.
Step 3: L-Aspartate 4-semialdehyde <=> (2S,4S)-4-Hydroxy-2,3,4,5-tetrahydrodipicolinate. L-Aspartate 4-semialdehyde + Pyruvate <=> (2S,4S)-4-Hydroxy-2,3,4,5-tetrahydrodipicolinate + H2O (R10147, EC 4.3.3.7). Catalysed by 4-hydroxy-tetrahydrodipicolinate synthase: CPF11_01505.
Step 4: (2S,4S)-4-Hydroxy-2,3,4,5-tetrahydrodipicolinate <=> 2,3,4,5-Tetrahydrodipicolinate. 2,3,4,5-Tetrahydrodipicolinate + NAD+ + H2O <=> (2S,4S)-4-Hydroxy-2,3,4,5-tetrahydrodipicolinate + NADH + H+ (R04198, EC 1.17.1.8). Catalysed by 4-hydroxy-tetrahydrodipicolinate reductase: CPF11_05885. Alternatively: 2,3,4,5-Tetrahydrodipicolinate + NADP+ + H2O <=> (2S,4S)-4-Hydroxy-2,3,4,5-tetrahydrodipicolinate + NADPH + H+ (R04199, EC 1.17.1.8). Catalysed by 4-hydroxy-tetrahydrodipicolinate reductase: CPF11_05885.
Step 5: 2,3,4,5-Tetrahydrodipicolinate <=> LL-2,6-Diaminoheptanedioate. Reaction R07613.
Step 6: LL-2,6-Diaminoheptanedioate <=> meso-2,6-Diaminoheptanedioate (R02735, EC 5.1.1.7). Catalysed by diaminopimelate epimerase: CPF11_08410.
Step 7: meso-2,6-Diaminoheptanedioate <=> L-Lysine. meso-2,6-Diaminoheptanedioate <=> L-Lysine + CO2 (R00451, EC 4.1.1.20). Catalysed by diaminopimelate decarboxylase: lysA (CPF11_03115).

Reaction sequence 13 (genes listed for only part of it)
Step 1: L-Glutamyl-tRNA(Glu) <=> (S)-4-Amino-5-oxopentanoate. Reaction R04109.
Step 2: (S)-4-Amino-5-oxopentanoate <=> 5-Aminolevulinate. Reaction R02272.
Step 3: 5-Aminolevulinate <=> Porphobilinogen. Reaction R00036 (CPF11_10530), as in step 4 of reaction sequence 10.
Step 4: Porphobilinogen <=> Hydroxymethylbilane. Reaction R00084 (CPF11_03500), as in step 5 of reaction sequence 10.
Step 5: Hydroxymethylbilane <=> Uroporphyrinogen III. Reaction R03165 (CPF11_03495), as in step 6 of reaction sequence 10.
Step 6: Uroporphyrinogen III <=> Precorrin 2. 2 S-Adenosyl-L-methionine + Uroporphyrinogen III <=> 2 S-Adenosyl-L-homocysteine + Precorrin 2 (R03194, EC 2.1.1.107). Catalysed by uroporphyrin-III C-methyltransferase / precorrin-2 dehydrogenase / sirohydrochlorin ferrochelatase: cobA (CPF11_09695).
Step 7: Precorrin 2 <=> Sirohydrochlorin. Precorrin 2 + NAD+ <=> Sirohydrochlorin + NADH + H+ (R03947, EC 1.3.1.76). Catalysed by uroporphyrin-III C-methyltransferase / precorrin-2 dehydrogenase / sirohydrochlorin ferrochelatase: cobA.
Step 8: Sirohydrochlorin <=> Siroheme. Siroheme + 2 H+ <=> Fe2+ + Sirohydrochlorin (R02864, EC 4.99.1.4). Catalysed by uroporphyrin-III C-methyltransferase / precorrin-2 dehydrogenase / sirohydrochlorin ferrochelatase: cobA.

Reaction sequence 14 (genes listed for only part of it)
Step 1: Ammonia <=> L-Glutamine. ATP + L-Glutamate + Ammonia <=> ADP + Orthophosphate + L-Glutamine (R00253, EC 6.3.1.2). Catalysed by glutamine synthetase: glnA (CPF11_04300).
Step 2: L-Glutamine <=> Carbamoyl phosphate. 2 ATP + L-Glutamine + HCO3- + H2O <=> 2 ADP + Orthophosphate + L-Glutamate + Carbamoyl phosphate (R00575, EC 6.3.5.5). Catalysed by carbamoyl-phosphate synthase large subunit: CPF11_02495; carbamoyl-phosphate synthase small subunit: CPF11_02490.
Step 3: Carbamoyl phosphate <=> L-Citrulline. Carbamoyl phosphate + L-Ornithine <=> Orthophosphate + L-Citrulline (R01398, EC 2.1.3.3). Catalysed by ornithine carbamoyltransferase: argF (CPF11_03820).
Step 4: L-Citrulline <=> N-(L-Arginino)succinate. ATP + L-Citrulline + L-Aspartate <=> AMP + Diphosphate + N-(L-Arginino)succinate (R01954, EC 6.3.4.5). Catalysed by argininosuccinate synthase: CPF11_12675.
Step 5: N-(L-Arginino)succinate <=> L-Arginine. N-(L-Arginino)succinate <=> Fumarate + L-Arginine (R01086, EC 4.3.2.1). Catalysed by argininosuccinate lyase: argH (CPF11_03110).
Step 6: L-Arginine <=> CO2 + Ammonia. Reaction R13308.

Reaction sequence 15 (genes listed for only part of it)
Step 1: L-Valine <=> 3-Methyl-2-oxobutanoic acid. Reaction R01214 (CPF11_09880), as in step 5 of reaction sequence 1.
Step 2: 3-Methyl-2-oxobutanoic acid <=> 2-Dehydropantoate. 5,10-Methylenetetrahydrofolate + 3-Methyl-2-oxobutanoic acid + H2O <=> Tetrahydrofolate + 2-Dehydropantoate (R01226, EC 2.1.2.11). Catalysed by 3-methyl-2-oxobutanoate hydroxymethyltransferase: panB (CPF11_03150).
Step 3: 2-Dehydropantoate <=> (R)-Pantoate. (R)-Pantoate + NADP+ <=> 2-Dehydropantoate + NADPH + H+ (R02472, EC 1.1.1.169). Catalysed by 2-dehydropantoate 2-reductase: CPF11_01070.
Step 4: New starting compound: L-Aspartate <=> beta-Alanine. Reaction R00489.
Step 5: (R)-Pantoate + beta-Alanine <=> Pantothenate. ATP + (R)-Pantoate + beta-Alanine <=> AMP + Diphosphate + Pantothenate (R02473, EC 6.3.2.1). Catalysed by pantoate--beta-alanine ligase: CPF11_10470.

Reaction sequence 16
Step 1: Chorismate <=> Prephenate (R01715, EC 5.4.99.5). Catalysed by chorismate mutase: CPF11_02080.
Step 2: Prephenate <=> Phenylpyruvate. Prephenate <=> Phenylpyruvate + H2O + CO2 (R01373, EC 4.2.1.51). Catalysed by prephenate dehydratase: CPF11_01500.
Step 3: Phenylpyruvate <=> L-Phenylalanine. L-Phenylalanine + 2-Oxoglutarate <=> Phenylpyruvate + L-Glutamate (R00694, EC 2.6.1.1, 2.6.1.9). Catalysed by aspartate aminotransferase: CPF11_10445, CPF11_10450; histidinol-phosphate aminotransferase: CPF11_09110.

Reaction sequence 17 (genes listed for only part of it)
Step 1: Dimethylallyl diphosphate + Isopentenyl diphosphate <=> Geranyl diphosphate. Dimethylallyl diphosphate + Isopentenyl diphosphate <=> Diphosphate + Geranyl diphosphate (R01658, EC 2.5.1.1). Catalysed by farnesyl diphosphate synthase: CPF11_12700.
Step 2: Geranyl diphosphate + Isopentenyl diphosphate <=> trans,trans-Farnesyl diphosphate. Geranyl diphosphate + Isopentenyl diphosphate <=> Diphosphate + trans,trans-Farnesyl diphosphate (R02003, EC 2.5.1.10). Catalysed by farnesyl diphosphate synthase: CPF11_12700.
Step 3: trans,trans-Farnesyl diphosphate + Isopentenyl diphosphate <=> Geranylgeranyl diphosphate. Reaction R02061.

Further reactions
  Geranylgeranyl diphosphate <=> Prephytoene diphosphate. 2 Geranylgeranyl diphosphate <=> Diphosphate + Prephytoene diphosphate (R02065, EC 2.5.1.32). Catalysed by 15-cis-phytoene synthase: CPF11_11580.
  Prephytoene diphosphate <=> 15-cis-Phytoene. Prephytoene diphosphate <=> Diphosphate + 15-cis-Phytoene (R04218, EC 2.5.1.32). Catalysed by 15-cis-phytoene synthase: CPF11_11580.
  2-Phosphoglycolate <=> Glycolate. 2-Phosphoglycolate + H2O <=> Glycolate + Orthophosphate (R01334, EC 3.1.3.18). Catalysed by phosphoglycolate phosphatase: gph (CPF11_12195).
  Hydrogen peroxide <=> Oxygen. 2 Hydrogen peroxide <=> Oxygen + 2 H2O (R00009, EC 1.11.1.6). Catalysed by catalase: CPF11_00865.
  Glycine <=> L-Serine. 5,10-Methylenetetrahydrofolate + Glycine + H2O <=> Tetrahydrofolate + L-Serine (R00945, EC 2.1.2.1). Catalysed by glycine hydroxymethyltransferase: glyA (CPF11_10540).
  Glycine <=> Ammonia. Glycine + Tetrahydrofolate + NAD+ <=> 5,10-Methylenetetrahydrofolate + Ammonia + CO2 + NADH + H+ (R01221, EC 1.4.1.27). Catalysed by glycine cleavage system P protein (glycine dehydrogenase): gcvP (CPF11_08630); dihydrolipoyl dehydrogenase: lpdA (CPF11_01360), CPF11_03645; glycine cleavage system T protein (aminomethyltransferase): gcvT (CPF11_08620); glycine cleavage system H protein: gcvH (CPF11_08625).
  Demethylmenaquinol <=> Menaquinol. Demethylmenaquinol + S-Adenosyl-L-methionine <=> Menaquinol + S-Adenosyl-L-homocysteine (R09736, EC 2.1.1.163). Catalysed by demethylmenaquinone methyltransferase / 2-methoxy-6-polyprenyl-1,4-benzoquinol methylase: ubiE (CPF11_01260).
  4-Hydroxybenzoate + all-trans-Polyprenyl diphosphate <=> 4-Hydroxy-3-polyprenylbenzoate. all-trans-Polyprenyl diphosphate + 4-Hydroxybenzoate <=> 4-Hydroxy-3-polyprenylbenzoate + Diphosphate (R05000, EC 2.5.1.39). Catalysed by 4-hydroxybenzoate polyprenyltransferase: CPF11_11670.
  2-Polyprenyl-6-hydroxyphenol <=> 2-Polyprenyl-6-methoxyphenol. 2-Polyprenyl-6-hydroxyphenol + S-Adenosyl-L-methionine <=> 2-Polyprenyl-6-methoxyphenol + S-Adenosyl-L-homocysteine (R08769, EC 2.1.1.222). Catalysed by 2-polyprenyl-6-hydroxyphenyl methylase / 3-demethylubiquinone-9 3-methyltransferase: CPF11_01800.
  2-Methoxy-6-all-trans-polyprenyl-1,4-benzoquinol <=> 5-Methoxy-2-methyl-3-(all-trans-polyprenyl)benzene-1,4-diol. S-Adenosyl-L-methionine + 2-Methoxy-6-all-trans-polyprenyl-1,4-benzoquinol <=> S-Adenosyl-L-homocysteine + 5-Methoxy-2-methyl-3-(all-trans-polyprenyl)benzene-1,4-diol (R09737, EC 2.1.1.201). Catalysed by demethylmenaquinone methyltransferase / 2-methoxy-6-polyprenyl-1,4-benzoquinol methylase: ubiE.
  3-Demethylubiquinol <=> Ubiquinol. S-Adenosyl-L-methionine + 3-Demethylubiquinol <=> S-Adenosyl-L-homocysteine + Ubiquinol (R12657, EC 2.1.1.64). Catalysed by 2-polyprenyl-6-hydroxyphenyl methylase / 3-demethylubiquinone-9 3-methyltransferase: CPF11_01800.
  D-Fructose 6-phosphate <=> D-Mannose 6-phosphate. D-Mannose 6-phosphate <=> D-Fructose 6-phosphate (R00772, EC 5.3.1.8). Catalysed by mannose-1-phosphate guanylyltransferase / mannose-6-phosphate isomerase: CPF11_11220.
  D-Mannose 6-phosphate <=> D-Mannose 1-phosphate (R01818, EC 5.4.2.8). Catalysed by phosphomannomutase: CPF11_01840.
  D-Mannose 1-phosphate <=> GDP-mannose. GTP + D-Mannose 1-phosphate <=> Diphosphate + GDP-mannose (R00885, EC 2.7.7.13). Catalysed by mannose-1-phosphate guanylyltransferase / mannose-6-phosphate isomerase: CPF11_11220.
  Glycine <=> 5-Aminolevulinate. Succinyl-CoA + Glycine <=> 5-Aminolevulinate + CoA + CO2 (R00830, EC 2.3.1.37). Catalysed by 5-aminolevulinate synthase: hemA (CPF11_07145).
  Anthraniloyl-CoA <=> 2-Methylquinolin-4-ol. Anthraniloyl-CoA + 2 Malonyl-CoA <=> 2-Methylquinolin-4-ol + 3 CO2 + 3 CoA (R12049, EC 2.3.1.-). Catalysed by acyl carrier protein: CPF11_01555.
  Indoleglycerol phosphate <=> Indole. Indoleglycerol phosphate <=> Indole + D-Glyceraldehyde 3-phosphate (R02340, EC 4.2.1.20). Catalysed by tryptophan synthase alpha chain: CPF11_05765; tryptophan synthase beta chain: trpB.
  L-Methionine <=> S-Adenosyl-L-methionine. Orthophosphate + Diphosphate + S-Adenosyl-L-methionine <=> ATP + L-Methionine + H2O (R00177, EC 2.5.1.6). Catalysed by S-adenosylmethionine synthetase: CPF11_05875.
  L-Tryptophan <=> Tryptamine. L-Tryptophan <=> Tryptamine + CO2 (R00685, EC 4.1.1.105, 4.1.1.28). Catalysed by aromatic-L-amino-acid/L-tryptophan decarboxylase: CPF11_01885.
  Acetyl-CoA + Oxaloacetate <=> Citrate. Citrate + CoA <=> Acetyl-CoA + H2O + Oxaloacetate (R00351, EC 2.3.3.1, 2.3.3.5). Catalysed by citrate synthase: gltA (CPF11_02090); 2-methylcitrate synthase: CPF11_05475.
  Citrate <=> cis-Aconitate. Citrate <=> cis-Aconitate + H2O (R01325, EC 4.2.1.3). Catalysed by aconitate hydratase: acnA (CPF11_08190).
  cis-Aconitate <=> Isocitrate. Isocitrate <=> cis-Aconitate + H2O (R01900, EC 4.2.1.3). Catalysed by aconitate hydratase: acnA.
  L-Arogenate <=> L-Tyrosine. L-Arogenate + NAD+ <=> L-Tyrosine + CO2 + NADH + H+ (R00732, EC 1.3.1.43). Catalysed by cyclohexadieny/prephenate dehydrogenase: CPF11_06290.
  L-Arogenate <=> L-Phenylalanine. L-Arogenate <=> L-Phenylalanine + H2O + CO2 (R00691, EC 4.2.1.51). Catalysed by prephenate dehydratase: CPF11_01500.
  L-Glutamate + L-Cysteine => gamma-L-Glutamyl-L-cysteine. ATP + L-Glutamate + L-Cysteine <=> ADP + Orthophosphate + gamma-L-Glutamyl-L-cysteine (R00894, EC 6.3.2.2). Catalysed by glutamate---cysteine ligase: CPF11_11660.
  trans,trans-Farnesyl diphosphate <=> di-trans,poly-cis-Undecaprenyl diphosphate. trans,trans-Farnesyl diphosphate + 8 Isopentenyl diphosphate <=> di-trans,poly-cis-Undecaprenyl diphosphate + 8 Diphosphate (R06447, EC 2.5.1.31). Catalysed by undecaprenyl diphosphate synthase: uppS (CPF11_04195).
  trans,trans-Farnesyl diphosphate <=> all-trans-Octaprenyl diphosphate. trans,trans-Farnesyl diphosphate + 5 Isopentenyl diphosphate <=> all-trans-Octaprenyl diphosphate + 5 Diphosphate (R09248, EC 2.5.1.90). Catalysed by octaprenyl-diphosphate synthase: CPF11_02110.
  Acyl-carrier protein + Malonyl-CoA <=> Malonyl-[acyl-carrier protein]. Malonyl-CoA + Acyl-carrier protein <=> CoA + Malonyl-[acyl-carrier protein] (R01626, EC 2.3.1.39). Catalysed by [acyl-carrier-protein] S-malonyltransferase: fabD (CPF11_01545).
  Acetyl-CoA <=> Malonyl-CoA. ATP + Acetyl-CoA + HCO3- <=> ADP + Orthophosphate + Malonyl-CoA (R00742, EC 6.4.1.2). Catalysed by acetyl-CoA carboxylase, biotin carboxylase subunit: accC (CPF11_08145); acetyl-CoA carboxylase carboxyl transferase subunit alpha: CPF11_03535; acetyl-CoA carboxylase carboxyl transferase subunit beta: CPF11_07755; acetyl-CoA carboxylase biotin carboxyl carrier protein: accB (CPF11_08150).

This pathway is Biosynthesis of secondary metabolites - Acetobacter pomorum.
KEGG pathway apom01110
Class: Pathway map
